EcuniculiEC3 (maureencarey/paradigm): Fatty acid activation
Organism: an organism or community that the file does not name
7 reactions and 2 genes.
The model file names no subsystems; reactions are grouped by the subsystem or pathway that their identifiers have in BiGG, VMH, KEGG or MetaCyc, so a group may be only a fragment of its pathway.

1. Fatty acid  CoA ligase  octadecanoate, EC 6.2.1.3
   ATP + CoA + Octadecanoate (n-C18:0) → AMP + Diphosphate + Stearoyl-CoA (n-C18:0CoA)  (cytoplasm)
   Genes: AEWR_100830-t26_1-p1
   Rhea 33616, 33618; MetaNetX MNXR99164

2. Linoleic acid:CoA ligase (AMP-forming), EC 6.2.1.3
   ATP + CoA + Linoleic acid (all cis C18:2) n-6 → AMP + Linoleic coenzyme A + Diphosphate  (cytoplasm)
   Genes: AEWR_100810-t26_1-p1 or AEWR_100830-t26_1-p1
   Rhea 33654, 33651; MetaNetX MNXR99175

3. Fatty acid  CoA ligase  hexadecenoate
   ATP + CoA + Hexadecenoate (n-C16:1) → AMP + Hexadecenoyl-CoA (n-C16:1CoA) + Diphosphate  (cytoplasm)
   Genes: AEWR_100830-t26_1-p1
   MetaNetX MNXR99156

4. Gamma-Linolenic acid:CoA ligase (AMP-forming)
   ATP + CoA + Gamma-linolenic acid → AMP + Gamma-linolenoyl-CoA + Diphosphate  (cytoplasm)
   Genes: AEWR_100810-t26_1-p1 or AEWR_100830-t26_1-p1
   MetaNetX MNXR99177

5. Fatty acid  CoA ligase  hexadecanoate, EC 6.2.1.3
   ATP + CoA + Hexadecanoate (n-C16:0) → AMP + Palmitoyl-CoA (n-C16:0CoA) + Diphosphate  (cytoplasm)
   Genes: AEWR_100810-t26_1-p1 or AEWR_100830-t26_1-p1
   Rhea 30751, 30753; KEGG R01280; MetaNetX MNXR99153

6. Fatty acid  CoA ligase  octadecenoate
   ATP + CoA + Octadecenoate (n-C18:1) → AMP + Octadecenoyl-CoA (n-C18:1CoA) + Diphosphate  (cytoplasm)
   Genes: AEWR_100830-t26_1-p1
   MetaNetX MNXR99168

7. Alpha-Linolenic acid:CoA ligase (AMP-forming), EC 6.2.1.3
   ATP + CoA + Alpha-Linolenic acid, C18:3, n-3 → AMP + Alpha-Linolenoyl-CoA + Diphosphate  (cytoplasm)
   Genes: AEWR_100810-t26_1-p1 or AEWR_100830-t26_1-p1
   Rhea 44938, 44937; MetaNetX MNXR99178